Ascorbate and aldarate metabolism - Corynebacterium diphtheriae INCA 402
KEGG pathway cdh00053
Organism: Corynebacterium diphtheriae INCA 402 (Prokaryotes > Bacteria > Actinomycetota > Corynebacterium)
Projected from a reference pathway through KEGG orthologs, so not all of it need apply to this organism.
Class: Metabolism > Carbohydrate metabolism

## Reactions
- UDP-glucose => UDP-glucuronate. UDP-glucose + H2O + 2 NAD+ <=> UDP-glucuronate + 2 NADH + 2 H+ (R00286, EC 1.1.1.22). Catalysed by UDPglucose 6-dehydrogenase: udgA (CDB402_2004).
- Ascorbate => L-Ascorbate 6-phosphate. Protein N(pi)-phospho-L-histidine + Ascorbate <=> Protein histidine + L-Ascorbate 6-phosphate (R07671, EC 2.7.1.194). Catalysed by ascorbate PTS system EIIA or EIIAB component: CDB402_2192; ascorbate PTS system EIIC component: ulaA (CDB402_2193).

## Compounds on the reference map, across all species
Pyruvate; 2-Oxoglutarate; UDP-glucose; Ascorbate; GDP-mannose; myo-Inositol; UDP-glucuronate; D-Glucuronate; D-Arabinose; D-Xylulose 5-phosphate; L-Arabinose; D-Galacturonate; 2,5-Dioxopentanoate; L-Arabinonate; D-Tagaturonate; UDP-D-galacturonate; 3-Dehydro-L-gulonate; D-Arabinono-1,4-lactone; 5-Dehydro-4-deoxy-D-glucarate; 2-Dehydro-3-deoxy-L-arabinonate; L-Gulonate; D-Glucarate; D-Arabinonate; D-Galactarate; L-Gulono-1,4-lactone; Monodehydroascorbate; L-Ribulose 5-phosphate; L-Arabinono-1,4-lactone; L-Galactono-1,4-lactone; 2-Hydroxy-3-oxopropanoate; Threonate; L-Galactose; GDP-L-galactose; D-Glucuronolactone; beta-D-Glucuronoside; 3-Dehydro-L-threonate; L-xylo-Hexulonolactone; L-Xylulose 5-phosphate; 2-Dehydro-3-deoxy-D-xylonate; 2-Dehydro-3-deoxy-D-glucarate; 1-Phospho-alpha-D-galacturonate; (4R,5S)-4,5,6-Trihydroxy-2,3-dioxohexanoate; D-Glucuronate 1-phosphate; L-Xylonate; L-Lyxonate; Dehydroascorbate; Dehydro-D-arabinono-1,4-lactone; 3-Dehydro-L-gulonate 6-phosphate; L-Gulose; L-Gulose 1-phosphate; GDP-L-gulose; beta-L-Galactose 1-phosphate; L-Galactonate; L-Ascorbate 6-phosphate; D-Galactaro-1,5-lactone; D-Galactaro-1,4-lactone; L-Galactono-1,5-lactone

## Related pathways
- Citrate cycle (TCA cycle); Pentose and glucuronate interconversions; Fructose and mannose metabolism; Amino sugar and nucleotide sugar metabolism; Glyoxylate and dicarboxylate metabolism
